Fatty acid biosynthesis in an organism or community that the file does not name
Subsystem of Faecalibacterium_SEED_model (itsamit/Type-2-diabetes), a genome-scale metabolic model of an organism or community that the file does not name. It holds 12 reactions and 6 genes.
The model file names no subsystems; reactions are grouped by the subsystem or pathway that their identifiers have in BiGG, VMH, KEGG or MetaCyc, so a group may be only a fragment of its pathway.

- CoA + H+ + hexadecanoyl-acp <-> Palmitoyl-CoA + ACP in the cytosol_0. Acyl carrier protein acetyltransferase, encoded by fig|6666666.1102738.peg.3079.
- H+ + Malonyl-CoA + ACP <-> CoA + Malonyl-acyl-carrierprotein- in the cytosol_0. Malonyl CoA acyl carrier protein S malonyltransferase (EC 2.3.1.39, 2.3.1.85, 2.3.1.86), encoded by fig|6666666.1102738.peg.3079.
- Butyryl-ACP + Malonyl-acyl-carrierprotein- -> CO2 + 3-Oxohexanoyl-[acp] + ACP in the cytosol_0. butyryl acyl carrier protein malonyl acyl carrier protein C acyltransferase decarboxylating (EC 2.3.1.179, 2.3.1.180, 2.3.1.41), encoded by (fig|6666666.1102738.peg.3077) and (fig|6666666.1102738.peg.3082).
- Acetyl-CoA + ACP <-> CoA + Acetyl-ACP in the cytosol_0. acetyl-CoA:[acyl-carrier-protein] S-acetyltransferase (EC 2.3.1.179, 2.3.1.180, 2.3.1.38), encoded by (fig|6666666.1102738.peg.3082) and (fig|6666666.1102738.peg.3077).
- Malonyl-acyl-carrierprotein- + Acetyl-ACP -> CO2 + Acetoacetyl-ACP + ACP in the cytosol_0. Acyl acyl carrier protein malonyl acyl carrier protein C acyltransferase decarboxylating (EC 2.3.1.179, 2.3.1.180, 2.3.1.41), encoded by (fig|6666666.1102738.peg.3077) and (fig|6666666.1102738.peg.3082).
- H+ + Hexanoyl-ACP + Malonyl-acyl-carrierprotein- -> CO2 + 3-oxooctanoyl-acp + ACP in the cytosol_0. hexanoyl acyl carrier protein malonyl acyl carrier protein C acyltransferase decarboxylating (EC 2.3.1.179, 2.3.1.180, 2.3.1.41), encoded by (fig|6666666.1102738.peg.3082) and (fig|6666666.1102738.peg.3077).
- Decanoyl-ACP + Malonyl-acyl-carrierprotein- -> CO2 + 3-oxododecanoyl-acp + ACP in the cytosol_0. Decanoyl acyl carrier protein malonyl acyl carrier protein C acyltransferase decarboxylating (EC 2.3.1.179, 2.3.1.180, 2.3.1.41), encoded by (fig|6666666.1102738.peg.3082) and (fig|6666666.1102738.peg.3077).
- Dodecanoyl-ACP + Malonyl-acyl-carrierprotein- -> CO2 + 3-oxotetradecanoyl-acp + ACP in the cytosol_0. dodecanoyl acyl carrier protein malonyl acyl carrier protein C acyltransferase decarboxylating (EC 2.3.1.179, 2.3.1.180, 2.3.1.41), encoded by (fig|6666666.1102738.peg.3082) and (fig|6666666.1102738.peg.3077).
- Myristoyl-ACP + Malonyl-acyl-carrierprotein- -> CO2 + 3-oxohexadecanoyl-acp + ACP in the cytosol_0. Tetradecanoyl acyl carrier protein malonyl acyl carrier protein C acyltransferase decarboxylating (EC 2.3.1.179, 2.3.1.180, 2.3.1.41), encoded by (fig|6666666.1102738.peg.3077) and (fig|6666666.1102738.peg.3082).
- Octanoyl-ACP + Malonyl-acyl-carrierprotein- -> CO2 + 3-oxodecanoyl-acp + ACP in the cytosol_0. Octanoyl acyl carrier protein malonyl acyl carrier protein C acyltransferase decarboxylating (EC 2.3.1.179, 2.3.1.180, 2.3.1.41), encoded by (fig|6666666.1102738.peg.3082) and (fig|6666666.1102738.peg.3077).
- ATP + CoA + Palmitate -> PPi + AMP + H+ + Palmitoyl-CoA in the cytosol_0. Palmitate:CoA ligase (AMP-forming) (EC 6.2.1.3), encoded by fig|6666666.1102738.peg.1775 or fig|6666666.1102738.peg.709.
- ATP + Acetyl-CoA + H2CO3 <-> ADP + Phosphate + H+ + Malonyl-CoA in the cytosol_0. Acetyl-CoA:carbon-dioxide ligase (ADP-forming) (EC 6.4.1.2), encoded by fig|6666666.1102738.peg.261.